A KEGG organism pathway
Organism: Porifericola rhodea (Prokaryotes > Bacteria > Bacteroidota > Porifericola) (part 7 of 7)
The steps and any description are KEGG's general ones. This genome's genes are matched to them by orthology.

[Further reactions]
* Agmatine <=> N1-[(S)-3-amino-3-carboxypropyl]agmatine. N1-[(S)-3-amino-3-carboxypropyl]agmatine + NADP+ + H2O <=> Agmatine + L-Aspartate 4-semialdehyde + NADPH + H+ (R13291, EC 1.5.1.55). Catalysed by carboxyaminopropylagmatine dehydrogenase: PZB74_12210.
* N1-[(S)-3-amino-3-carboxypropyl]agmatine <=> N1-(3-Aminopropyl)agmatine. N1-[(S)-3-amino-3-carboxypropyl]agmatine <=> N1-(3-Aminopropyl)agmatine + CO2 (R13284, EC 4.1.1.127). Catalysed by carboxyaminopropylagmatine decarboxylase: nspC.
* 3,4-Dihydroxymandelaldehyde <=> 3,4-Dihydroxyphenylethyleneglycol. 3,4-Dihydroxyphenylethyleneglycol + NAD+ <=> 3,4-Dihydroxymandelaldehyde + NADH + H+ (R04880, EC 1.1.1.1). Catalysed by alcohol dehydrogenase: PZB74_17005.
* L-Glutamate 5-semialdehyde <=> L-Glutamate. L-Glutamate 5-semialdehyde + NAD+ + H2O <=> L-Glutamate + NADH + H+ (R00245, EC 1.2.1.88). Catalysed by 1-pyrroline-5-carboxylate dehydrogenase: pruA.
* 3'-Phosphoadenylyl sulfate <=> Adenylyl sulfate. 3'-Phosphoadenylyl sulfate + H2O <=> Adenylyl sulfate + Orthophosphate (R00508, EC 3.1.3.7). Catalysed by 3'(2'), 5'-bisphosphate nucleotidase: cysQ (PZB74_06525); bifunctional oligoribonuclease and PAP phosphatase NrnA: PZB74_05865.
* Parapyruvate <=> Pyruvate. Parapyruvate <=> 2 Pyruvate (R00008, EC 4.1.3.17). Catalysed by 4-hydroxy-4-methyl-2-oxoglutarate aldolase: PZB74_10510.
* Lactose <=> alpha-D-Glucose + D-Galactose. Lactose + H2O <=> alpha-D-Glucose + D-Galactose (R01678, EC 3.2.1.23). Catalysed by beta-galactosidase: PZB74_03875.
* sn-Glycerol 3-phosphate <=> Glycerone phosphate. sn-Glycerol 3-phosphate + NAD+ <=> Glycerone phosphate + NADH + H+ (R00842, EC 1.1.1.94). Catalysed by glycerol-3-phosphate dehydrogenase (NAD(P)+): PZB74_05280.
* sn-Glycerol 3-phosphate <=> Glycerone phosphate. sn-Glycerol 3-phosphate + NADP+ <=> Glycerone phosphate + NADPH + H+ (R00844, EC 1.1.1.94). Catalysed by glycerol-3-phosphate dehydrogenase (NAD(P)+): PZB74_05280.
* sn-Glycerol 3-phosphate <=> Glycerol. ATP + Glycerol <=> ADP + sn-Glycerol 3-phosphate (R00847, EC 2.7.1.30). Catalysed by glycerol kinase: glpK (PZB74_01715).
* sn-Glycerol 3-phosphate <=> Glycerone phosphate. sn-Glycerol 3-phosphate + FAD <=> Glycerone phosphate + FADH2 (R00848, EC 1.1.5.3). Catalysed by glycerol-3-phosphate dehydrogenase: PZB74_01720.
* sn-Glycerol 3-phosphate <=> 1-Acyl-sn-glycerol 3-phosphate. Acyl phosphate + sn-Glycerol 3-phosphate <=> 1-Acyl-sn-glycerol 3-phosphate + Orthophosphate (R12241, EC 2.3.1.275). Catalysed by acyl phosphate:glycerol-3-phosphate acyltransferase: plsY (PZB74_07390).
* N-Acetyl-D-glucosamine 6-phosphate <=> D-Glucosamine 6-phosphate. N-Acetyl-D-glucosamine 6-phosphate + H2O <=> D-Glucosamine 6-phosphate + Acetate (R02059, EC 3.5.1.25). Catalysed by N-acetylglucosamine-6-phosphate deacetylase: PZB74_18010.
* N-Acetyl-D-glucosamine 6-phosphate <=> N-Acetylmuramic acid 6-phosphate. (R)-Lactate + N-Acetyl-D-glucosamine 6-phosphate <=> N-Acetylmuramic acid 6-phosphate + H2O (R08555, EC 4.2.1.126). Catalysed by N-acetylmuramic acid 6-phosphate etherase: murQ (PZB74_02875).
* UDP-N-acetyl-D-galactosaminuronic acid <=> UDP-2-acetamido-2-deoxy-alpha-D-galacturonamide. UDP-N-acetyl-D-galactosaminuronic acid + ATP + L-Glutamine + H2O <=> UDP-2-acetamido-2-deoxy-alpha-D-galacturonamide + AMP + L-Glutamate + Diphosphate (R12590, EC 6.3.5.-). Catalysed by glutamine-dependent amidotransferase: asnB (PZB74_10825).
* 1-Aminocyclopropane-1-carboxylate <=> 2-Oxobutanoate. 1-Aminocyclopropane-1-carboxylate + H2O <=> 2-Oxobutanoate + Ammonia (R00997, EC 3.5.99.7). Catalysed by 1-aminocyclopropane-1-carboxylate deaminase: PZB74_06805.
* Globotriaosylceramide <=> Globoside. H2O + Globoside <=> N-Acetyl-D-galactosamine + Globotriaosylceramide (R05963, EC 3.2.1.52). Catalysed by hexosaminidase: PZB74_07635.
* GM3 <=> GM2. GM2 + H2O <=> GM3 + N-Acetyl-D-galactosamine (R06004, EC 3.2.1.52). Catalysed by hexosaminidase: PZB74_07635.
* D-Glucose 6-phosphate <=> D-Glucose. ATP + D-Glucose <=> ADP + D-Glucose 6-phosphate (R00299, EC 2.7.1.2). Catalysed by glucokinase: PZB74_05540.
* D-Glucose 6-phosphate <=> D-Fructose 6-phosphate (R00771, EC 5.3.1.9). Catalysed by glucose-6-phosphate isomerase: pgi.
* Lactosylceramide <=> Glucosylceramide. Lactosylceramide + H2O <=> Glucosylceramide + D-Galactose (R03355, EC 3.2.1.23). Catalysed by beta-galactosidase: PZB74_03875.
* Lactosylceramide sulfate <=> Gangliotriaosylceramide-II3 sulfate. Gangliotriaosylceramide-II3 sulfate + H2O <=> Lactosylceramide sulfate + N-Acetyl-D-galactosamine (R12963, EC 3.2.1.52). Catalysed by hexosaminidase: PZB74_07635.
* Glutathione <=> Cys-Gly. Glutathione + H2O <=> Cys-Gly + L-Glutamate (R00494, EC 3.4.19.13). Catalysed by gamma-glutamyltranspeptidase / glutathione hydrolase: PZB74_12065, ggt (PZB74_17150), ggt (PZB74_18170).
* Cys-Gly <=> Glycine + L-Cysteine. Cys-Gly + H2O <=> L-Cysteine + Glycine (R00899, EC 3.4.11.1, 3.4.11.2). Catalysed by leucyl aminopeptidase: PZB74_03415; aminopeptidase N: PZB74_01510.
* Glutathione <=> (5-L-Glutamyl)-L-amino acid. Glutathione + L-Amino acid <=> Cys-Gly + (5-L-Glutamyl)-L-amino acid (R01262, EC 2.3.2.2). Catalysed by gamma-glutamyltranspeptidase / glutathione hydrolase: PZB74_12065, ggt.
* R-S-Glutathione <=> R-S-Cysteinylglycine. R-S-Glutathione + H2O <=> R-S-Cysteinylglycine + L-Glutamate (R03916, EC 2.3.2.2). Catalysed by gamma-glutamyltranspeptidase / glutathione hydrolase: PZB74_12065, ggt.
* R-S-Cysteinylglycine <=> S-Substituted L-cysteine. R-S-Cysteinylglycine + H2O <=> S-Substituted L-cysteine + Glycine (R04951, EC 3.4.11.1, 3.4.11.2). Catalysed by leucyl aminopeptidase: PZB74_03415; aminopeptidase N: PZB74_01510.
* Glutathione disulfide <=> Glutathione. Hydrogen peroxide + 2 Glutathione <=> Glutathione disulfide + 2 H2O (R00274, EC 1.11.1.9). Catalysed by glutathione peroxidase: PZB74_07850.
* L-Fucono-1,5-lactone <=> L-Fuconate. L-Fucono-1,5-lactone + H2O <=> L-Fuconate (R10689, EC 3.1.1.120). Catalysed by L-fucono-1,5-lactonase: PZB74_01145.
* (R)-Malate <=> Pyruvate. (R)-Malate + NAD+ <=> Pyruvate + CO2 + NADH + H+ (R00215, EC 1.1.1.83). Catalysed by tartrate dehydrogenase/decarboxylase / D-malate dehydrogenase: PZB74_18065.
* 4-Carboxy-4-hydroxy-2-oxoadipate <=> Oxaloacetate. 4-Carboxy-4-hydroxy-2-oxoadipate <=> Oxaloacetate + Pyruvate (R00350, EC 4.1.3.17). Catalysed by 4-hydroxy-4-methyl-2-oxoglutarate aldolase: PZB74_10510.
* 4-Hydroxy-2-oxoglutarate <=> Glyoxylate. 4-Hydroxy-2-oxoglutarate <=> Pyruvate + Glyoxylate (R00470, EC 4.1.3.42). Catalysed by 2-dehydro-3-deoxyphosphogluconate aldolase / (4S)-4-hydroxy-2-oxoglutarate aldolase: PZB74_17460, PZB74_19575.
* L-Asparagine <=> L-Aspartate. L-Asparagine + H2O <=> L-Aspartate + Ammonia (R00485, EC 3.5.1.1). Catalysed by L-asparaginase: PZB74_09670; L-asparaginase / beta-aspartyl-peptidase: PZB74_07620.
* Nitrile <=> Ammonia. Nitrile + 2 H2O <=> Carboxylate + Ammonia (R00540, EC 3.5.5.1). Catalysed by nitrilase: PZB74_04780.
* L-Asparagine <=> L-Aspartate. ATP + L-Aspartate + L-Glutamine + H2O <=> AMP + Diphosphate + L-Asparagine + L-Glutamate (R00578, EC 6.3.5.4). Catalysed by asparagine synthase (glutamine-hydrolysing): asnB, asnB (PZB74_15065).
* ITP <=> IMP. ITP + H2O <=> IMP + Diphosphate (R00720, EC 3.6.1.66). Catalysed by XTP/dITP diphosphohydrolase: PZB74_05850.
* ITP <=> IDP. ATP + IDP <=> ADP + ITP (R00722, EC 2.7.4.6). Catalysed by nucleoside-diphosphate kinase: PZB74_06485.
* Ethanol <=> Acetaldehyde. Ethanol + NADP+ <=> Acetaldehyde + NADPH + H+ (R00746, EC 1.1.1.2). Catalysed by alcohol dehydrogenase (NADP+): PZB74_03935.
* Ethanol <=> Acetaldehyde. Ethanol + NAD+ <=> Acetaldehyde + NADH + H+ (R00754, EC 1.1.1.1). Catalysed by alcohol dehydrogenase: PZB74_17005.
* Dolichyl phosphate D-mannose <=> GDP-mannose + Dolichyl phosphate. GDP-mannose + Dolichyl phosphate <=> GDP + Dolichyl phosphate D-mannose (R01009, EC 2.4.1.83). Catalysed by dolichol-phosphate mannosyltransferase: PZB74_06540.
* D-Ribose <=> D-Ribose 5-phosphate. ATP + D-Ribose <=> ADP + D-Ribose 5-phosphate (R01051, EC 2.7.1.15). Catalysed by ribokinase: rbsK (PZB74_00920).
* O-Acetyl-L-homoserine <=> L-Homocysteine. O-Acetyl-L-homoserine + Hydrogen sulfide <=> L-Homocysteine + Acetate (R01287, EC 2.5.1.49). Catalysed by O-acetylhomoserine (thiol)-lyase: PZB74_14315.
* 2-Oxosuccinamate <=> Oxaloacetate. 2-Oxosuccinamate + H2O <=> Oxaloacetate + Ammonia (R00348, EC 3.5.1.3). Catalysed by omega-amidase: PZB74_07475.
* Acyl-[acyl-carrier protein] <=> trans-2,3-Dehydroacyl-[acyl-carrier protein]. Acyl-[acyl-carrier protein] + NADP+ <=> trans-2,3-Dehydroacyl-[acyl-carrier protein] + NADPH + H+ (R01404, EC 1.3.1.10). Catalysed by enoyl-[acyl-carrier protein] reductase I: PZB74_04845.
* 2-Dehydro-3-deoxy-D-xylonate <=> 2,5-Dioxopentanoate. 2-Dehydro-3-deoxy-D-xylonate <=> 2,5-Dioxopentanoate + H2O (R09186, EC 4.2.1.141). Catalysed by 2-dehydro-3-deoxy-D-arabinonate dehydratase: PZB74_19730.
* D-Xylose <=> D-Xylulose (R01432, EC 5.3.1.5). Catalysed by xylose isomerase: xylA.
* D-Xylose <=> Xylitol. Xylitol + Oxygen <=> D-Xylose + Hydrogen peroxide (R07152, EC 1.1.3.41). Catalysed by alditol oxidase: PZB74_14385.
* Cob(I)alamin <=> Cobamide coenzyme. ATP + Cob(I)alamin <=> Triphosphate + Cobamide coenzyme (R01492, EC 2.5.1.17). Catalysed by cob(I)alamin adenosyltransferase: PZB74_18630.
* Deoxycytidine <=> dCMP. dCMP + H2O <=> Deoxycytidine + Orthophosphate (R01664, EC 3.1.3.5). Catalysed by 5'/3'-nucleotidase: surE.
* Deoxycytidine <=> dCMP. ATP + Deoxycytidine <=> ADP + dCMP (R01666, EC 2.7.1.74). Catalysed by deoxyadenosine/deoxycytidine kinase: PZB74_20020.
* Pyridoxal <=> Pyridoxamine. Pyridoxamine + H2O + Oxygen <=> Pyridoxal + Ammonia + Hydrogen peroxide (R01710, EC 1.4.3.5). Catalysed by pyridoxamine 5'-phosphate oxidase: pdxH, PZB74_13495.
* Pyridoxal <=> Pyridoxine. Pyridoxine + Oxygen <=> Pyridoxal + Hydrogen peroxide (R01711, EC 1.4.3.5). Catalysed by pyridoxamine 5'-phosphate oxidase: pdxH, PZB74_13495.
* (R)-S-Lactoylglutathione <=> (R)-Lactate. (R)-S-Lactoylglutathione + H2O <=> Glutathione + (R)-Lactate (R01736, EC 3.1.2.6). Catalysed by hydroxyacylglutathione hydrolase: PZB74_06125, PZB74_19605.
* O-Acetyl-L-homoserine <=> L-Homoserine. Acetyl-CoA + L-Homoserine <=> CoA + O-Acetyl-L-homoserine (R01776, EC 2.3.1.31). Catalysed by homoserine O-acetyltransferase/O-succinyltransferase: metX.
* Quinate <=> 3-Dehydroquinate. Quinate + PQQ <=> PQQH2 + 3-Dehydroquinate (R01873, EC 1.1.5.8). Catalysed by quinate dehydrogenase (quinone): PZB74_00680.
* O-Acetyl-L-homoserine <=> L-Homocysteine. O-Acetyl-L-homoserine + Thiosulfate + Thioredoxin + H+ <=> L-Homocysteine + Sulfite + Thioredoxin disulfide + Acetate (R02026). Catalysed by O-acetylhomoserine (thiol)-lyase: PZB74_14315.
* Imidazole-4-acetaldehyde <=> Imidazole-4-acetate. Imidazole-4-acetaldehyde + NAD+ + H2O <=> Imidazole-4-acetate + NADH + H+ (R04065, EC 1.2.1.3). Catalysed by aldehyde dehydrogenase (NAD+): PZB74_01085, PZB74_14470.
* Nicotinamide-beta-riboside <=> Nicotinamide D-ribonucleotide. Nicotinamide D-ribonucleotide + H2O <=> Nicotinamide-beta-riboside + Orthophosphate (R02323, EC 3.1.3.5). Catalysed by 5'/3'-nucleotidase: surE.
* Nicotinamide D-ribonucleotide <=> NAD+. ATP + Nicotinamide D-ribonucleotide <=> Diphosphate + NAD+ (R00137, EC 2.7.7.18). Catalysed by nicotinate-nucleotide adenylyltransferase: nadD.
* L-Rhamnose <=> L-Rhamnulose (R02437, EC 5.3.1.14). Catalysed by L-rhamnose isomerase / sugar isomerase: PZB74_09340.
* Deoxyuridine <=> dUMP. ATP + Deoxyuridine <=> ADP + dUMP (R02099, EC 2.7.1.21). Catalysed by thymidine kinase: PZB74_08980.
* Deoxyuridine <=> dUMP. dUMP + H2O <=> Deoxyuridine + Orthophosphate (R02102, EC 3.1.3.5). Catalysed by 5'/3'-nucleotidase: surE.
* Deoxyuridine <=> Uracil. Deoxyuridine + Orthophosphate <=> Uracil + 2-Deoxy-D-ribose 1-phosphate (R02484, EC 2.4.2.3). Catalysed by uridine phosphorylase: PZB74_15850.
* (R)-Lactaldehyde <=> Methylglyoxal. (R)-Lactaldehyde + NAD+ <=> Methylglyoxal + NADH + H+ (R02527, EC 1.1.1.79). Catalysed by glyoxylate/hydroxypyruvate reductase: PZB74_18520.
* (R)-S-Lactoylglutathione <=> Methylglyoxal. (R)-S-Lactoylglutathione <=> Glutathione + Methylglyoxal (R02530, EC 4.4.1.5). Catalysed by lactoylglutathione lyase: PZB74_00945, PZB74_13970.
* beta-D-Fructose 6-phosphate <=> alpha-D-Glucose 6-phosphate. alpha-D-Glucose 6-phosphate <=> beta-D-Fructose 6-phosphate (R02740, EC 5.3.1.9). Catalysed by glucose-6-phosphate isomerase: pgi.
* 2-Deoxy-D-ribose 5-phosphate <=> D-Glyceraldehyde 3-phosphate. 2-Deoxy-D-ribose 5-phosphate <=> D-Glyceraldehyde 3-phosphate + Acetaldehyde (R01066, EC 4.1.2.4). Catalysed by deoxyribose-phosphate aldolase: deoC (PZB74_07080).
* 2-Deoxy-D-ribose 5-phosphate <=> Deoxyribose. 2-Deoxy-D-ribose 5-phosphate + ADP <=> Deoxyribose + ATP (R02750, EC 2.7.1.15). Catalysed by ribokinase: rbsK.
* 3-Oxoacyl-[acyl-carrier protein] <=> (3R)-3-Hydroxyacyl-[acyl-carrier protein]. (3R)-3-Hydroxyacyl-[acyl-carrier protein] + NADP+ <=> 3-Oxoacyl-[acyl-carrier protein] + NADPH + H+ (R02767, EC 1.1.1.100). Catalysed by 3-oxoacyl-[acyl-carrier protein] reductase: fabG, PZB74_07785, PZB74_08515, PZB74_15670.
* (3R)-3-Hydroxyacyl-[acyl-carrier protein] <=> trans-2,3-Dehydroacyl-[acyl-carrier protein]. (3R)-3-Hydroxyacyl-[acyl-carrier protein] <=> trans-2,3-Dehydroacyl-[acyl-carrier protein] + H2O (R10208, EC 4.2.1.59). Catalysed by UDP-3-O-[3-hydroxymyristoyl] N-acetylglucosamine deacetylase / 3-hydroxyacyl-[acyl-carrier-protein] dehydratase: PZB74_05415.
* UDP-N-acetylmuramoyl-L-alanyl-gamma-D-glutamyl-L-lysine <=> UDPMurNAc(oyl-L-Ala-D-gamma-Glu-L-Lys-D-Ala-D-Ala). ATP + UDP-N-acetylmuramoyl-L-alanyl-gamma-D-glutamyl-L-lysine + D-Alanyl-D-alanine <=> ADP + Orthophosphate + UDPMurNAc(oyl-L-Ala-D-gamma-Glu-L-Lys-D-Ala-D-Ala) (R04573, EC 6.3.2.10). Catalysed by Alr-MurF fusion protein: PZB74_16690; UDP-N-acetylmuramoyl-tripeptide--D-alanyl-D-alanine ligase: PZB74_00175.
* UDPMurNAc(oyl-L-Ala-D-gamma-Glu-L-Lys-D-Ala-D-Ala) <=> MurAc(oyl-L-Ala-D-gamma-Glu-L-Lys-D-Ala-D-Ala)-diphospho-undecaprenol. UDPMurNAc(oyl-L-Ala-D-gamma-Glu-L-Lys-D-Ala-D-Ala) + di-trans,poly-cis-Undecaprenyl phosphate <=> UMP + MurAc(oyl-L-Ala-D-gamma-Glu-L-Lys-D-Ala-D-Ala)-diphospho-undecaprenol (R05629, EC 2.7.8.13). Catalysed by phospho-N-acetylmuramoyl-pentapeptide-transferase: mraY.
* MurAc(oyl-L-Ala-D-gamma-Glu-L-Lys-D-Ala-D-Ala)-diphospho-undecaprenol <=> Undecaprenyl-diphospho-N-acetylmuramoyl-(N-acetylglucosamine)-L-alanyl-gamma-D-glutamyl-L-lysyl-D-alanyl-D-alanine. MurAc(oyl-L-Ala-D-gamma-Glu-L-Lys-D-Ala-D-Ala)-diphospho-undecaprenol + UDP-N-acetyl-alpha-D-glucosamine <=> Undecaprenyl-diphospho-N-acetylmuramoyl-(N-acetylglucosamine)-L-alanyl-gamma-D-glutamyl-L-lysyl-D-alanyl-D-alanine + UDP (R05662, EC 2.4.1.227). Catalysed by UDP-N-acetylglucosamine--N-acetylmuramyl-(pentapeptide) pyrophosphoryl-undecaprenol N-acetylglucosamine transferase: murG.
* XTP <=> Xanthosine 5'-phosphate. XTP + H2O <=> Xanthosine 5'-phosphate + Diphosphate (R02720, EC 3.6.1.66). Catalysed by XTP/dITP diphosphohydrolase: PZB74_05850.
* Pantetheine <=> Pantetheine 4'-phosphate. ATP + Pantetheine <=> ADP + Pantetheine 4'-phosphate (R02971, EC 2.7.1.33). Catalysed by type III pantothenate kinase: PZB74_04640, PZB74_11230.
* 4-Trimethylammoniobutanal <=> 4-Trimethylammoniobutanoate. 4-Trimethylammoniobutanal + NAD+ + H2O <=> 4-Trimethylammoniobutanoate + NADH + H+ (R03283, EC 1.2.1.3). Catalysed by aldehyde dehydrogenase (NAD+): PZB74_01085, PZB74_14470.
* 3'-AMP <=> Adenosine. 3'-AMP + H2O <=> Adenosine + Orthophosphate (R01562, EC 3.1.3.6). Catalysed by 5'/3'-nucleotidase: surE.
* 3'-UMP <=> Uridine. 3'-UMP + H2O <=> Uridine + Orthophosphate (R01877, EC 3.1.3.6). Catalysed by 5'/3'-nucleotidase: surE.
* Carbamate <=> Carbamoyl phosphate. ATP + Carbamate <=> ADP + Carbamoyl phosphate (R01395, EC 6.3.5.5). Catalysed by carbamoyl-phosphate synthase large subunit: carB; carbamoyl-phosphate synthase small subunit: carA.
* D-Allose 6-phosphate <=> D-Allulose 6-phosphate (R09030, EC 5.3.1.6). Catalysed by ribose 5-phosphate isomerase B: rpiB, PZB74_19995.
* L-Selenocysteine <=> L-Alanine + Hydrogen selenide. L-Selenocysteine + Reduced acceptor <=> Hydrogen selenide + L-Alanine + Acceptor (R03599, EC 4.4.1.16). Catalysed by cysteine desulfurase / selenocysteine lyase: PZB74_00330.
* Hydrogen selenide <=> Selenophosphoric acid. ATP + Hydrogen selenide + H2O <=> AMP + Selenophosphoric acid + Orthophosphate (R03595, EC 2.7.9.3). Catalysed by selenide, water dikinase: selD (PZB74_09255).
* Selenophosphoric acid <=> L-Selenocysteinyl-tRNA(Sec). L-Seryl-tRNA(Sec) + Selenophosphoric acid <=> L-Selenocysteinyl-tRNA(Sec) + Orthophosphate (R08219, EC 2.9.1.1). Catalysed by L-seryl-tRNA(Ser) seleniumtransferase: PZB74_04815.
* Glutaminyl-tRNA <=> L-Glutamine. ATP + L-Glutamine + tRNA(Gln) <=> AMP + Diphosphate + Glutaminyl-tRNA (R03652, EC 6.1.1.18). Catalysed by glutaminyl-tRNA synthetase: PZB74_14175.
* 2-Dehydro-3-deoxy-L-fuconate <=> L-Fuconate. L-Fuconate <=> 2-Dehydro-3-deoxy-L-fuconate + H2O (R03688, EC 4.2.1.68). Catalysed by L-fuconate dehydratase: PZB74_12050.
* Aminoacetone <=> Methylglyoxal. Aminoacetone + H2O + Oxygen <=> Methylglyoxal + Ammonia + Hydrogen peroxide (R02529, EC 1.4.3.21). Catalysed by primary-amine oxidase: PZB74_09380.
* Phylloquinone <=> Phylloquinol. Phylloquinone + NADH + H+ <=> Phylloquinol + NAD+ (R03816, EC 1.6.5.2). Catalysed by NAD(P)H dehydrogenase (quinone): PZB74_19680.
* Glutaminyl-tRNA <=> L-Glutamyl-tRNA(Gln). Glutaminyl-tRNA + L-Glutamate + Orthophosphate + ADP <=> L-Glutamyl-tRNA(Gln) + L-Glutamine + ATP + H2O (R03905, EC 6.3.5.7). Catalysed by aspartyl-tRNA(Asn)/glutamyl-tRNA(Gln) amidotransferase subunit A: gatA (PZB74_02800); aspartyl-tRNA(Asn)/glutamyl-tRNA(Gln) amidotransferase subunit B: gatB (PZB74_04280); aspartyl-tRNA(Asn)/glutamyl-tRNA(Gln) amidotransferase subunit C: gatC (PZB74_18640).
* 3'-CMP <=> Cytidine. 3'-CMP + H2O <=> Cytidine + Orthophosphate (R02370, EC 3.1.3.6). Catalysed by 5'/3'-nucleotidase: surE.
* Globoside <=> alpha-D-Galactosyl-(1->4)-beta-D-galactosyl-(1->4)-beta-D-glucosyl-(1<->1)-ceramide. alpha-D-Galactosyl-(1->4)-beta-D-galactosyl-(1->4)-beta-D-glucosyl-(1<->1)-ceramide + N-Acetyl-D-galactosamine <=> Globoside + H2O (R04184, EC 3.2.1.52). Catalysed by hexosaminidase: PZB74_07635.
* 2-Methylbut-2-enoyl-CoA <=> (S)-2-Methylbutanoyl-CoA. (S)-2-Methylbutanoyl-CoA + Acceptor <=> 2-Methylbut-2-enoyl-CoA + Reduced acceptor (R03172, EC 1.3.8.7). Catalysed by acyl-CoA dehydrogenase: PZB74_16370.
* N-Acetyl-D-galactosaminyl-(N-acetylneuraminyl)-D-galactosyl-D-glucosylceramide <=> GM3. N-Acetyl-D-galactosaminyl-(N-acetylneuraminyl)-D-galactosyl-D-glucosylceramide + H2O <=> GM3 + N-Acetyl-D-galactosamine (R04586, EC 3.2.1.52). Catalysed by hexosaminidase: PZB74_07635.
* GM3 <=> Lactosylceramide. Lactosylceramide + N-Acetylneuraminate <=> GM3 + H2O (R03491, EC 3.2.1.18). Catalysed by sialidase-1: PZB74_06855, PZB74_13125.
* 5-Hydroxyindoleacetaldehyde <=> 5-Hydroxyindoleacetate. 5-Hydroxyindoleacetaldehyde + NAD+ + H2O <=> 5-Hydroxyindoleacetate + H+ + NADH (R04903, EC 1.2.1.3). Catalysed by aldehyde dehydrogenase (NAD+): PZB74_01085, PZB74_14470.
* 5-Hydroxykynurenamine <=> 5-Hydroxykynurenine. 5-Hydroxykynurenamine + CO2 <=> 5-Hydroxykynurenine (R04909, EC 4.1.1.28). Catalysed by aromatic-L-amino-acid/L-tryptophan decarboxylase: PZB74_19910.
* L-Selenocystathionine <=> Selenohomocysteine. L-Selenocystathionine + H2O <=> Selenohomocysteine + Ammonia + Pyruvate (R04941, EC 4.4.1.13). Catalysed by cysteine-S-conjugate beta-lyase: PZB74_06005, PZB74_07915.
* Selenohomocysteine <=> L-Selenomethionine. Selenohomocysteine + 5-Methyltetrahydropteroyltri-L-glutamate <=> L-Selenomethionine + Tetrahydropteroyltri-L-glutamate (R09365, EC 2.1.1.14). Catalysed by 5-methyltetrahydropteroyltriglutamate--homocysteine methyltransferase: metE.
* L-Selenomethionine <=> Selenomethionyl-tRNA(Met). ATP + L-Selenomethionine + tRNA(Met) <=> AMP + Diphosphate + Selenomethionyl-tRNA(Met) (R04773, EC 6.1.1.10). Catalysed by methionyl-tRNA synthetase: metG (PZB74_20170).
* GA2 <=> Lactosylceramide. GA2 + H2O <=> Lactosylceramide + N-Acetyl-D-galactosamine (R03492, EC 3.2.1.52). Catalysed by hexosaminidase: PZB74_07635.
* Guanosine 3'-phosphate <=> Guanosine. Guanosine 3'-phosphate + H2O <=> Guanosine + Orthophosphate (R02148, EC 3.1.3.6). Catalysed by 5'/3'-nucleotidase: surE.
* trans-3-Chloroacrylic acid <=> trans-3-Chloroallyl aldehyde. trans-3-Chloroallyl aldehyde + H2O <=> trans-3-Chloroacrylic acid + 2 H+ (R05237, EC 1.2.1.3). Catalysed by aldehyde dehydrogenase (NAD+): PZB74_01085, PZB74_14470.
* trans-3-Chloroallyl aldehyde <=> trans-3-Chloro-2-propene-1-ol. trans-3-Chloro-2-propene-1-ol + NAD+ <=> trans-3-Chloroallyl aldehyde + NADH + H+ (R05233, EC 1.1.1.1). Catalysed by alcohol dehydrogenase: PZB74_17005.
* cis-3-Chloroacrylic acid <=> cis-3-Chloroallyl aldehyde. cis-3-Chloroallyl aldehyde + H2O <=> cis-3-Chloroacrylic acid + 2 H+ (R05238, EC 1.2.1.3). Catalysed by aldehyde dehydrogenase (NAD+): PZB74_01085, PZB74_14470.
* cis-3-Chloroallyl aldehyde <=> cis-3-Chloro-2-propene-1-ol. cis-3-Chloro-2-propene-1-ol + NAD+ <=> cis-3-Chloroallyl aldehyde + NADH + H+ (R05234, EC 1.1.1.1). Catalysed by alcohol dehydrogenase: PZB74_17005.
* Chloroacetic acid <=> Chloroacetaldehyde. Chloroacetaldehyde + NAD+ + H2O <=> Chloroacetic acid + NADH + H+ (R05286, EC 1.2.1.3). Catalysed by aldehyde dehydrogenase (NAD+): PZB74_01085, PZB74_14470.
* Chloroacetic acid <=> Glycolate. Chloroacetic acid + H2O <=> Glycolate + Hydrochloric acid (R05287, EC 3.8.1.2). Catalysed by 2-haloacid dehalogenase: PZB74_06860.
* cis-2-Chloro-4-carboxymethylenebut-2-en-1,4-olide <=> 2-Chloromaleylacetate. cis-2-Chloro-4-carboxymethylenebut-2-en-1,4-olide + H2O <=> 2-Chloromaleylacetate (R05511, EC 3.1.1.45). Catalysed by carboxymethylenebutenolidase: PZB74_13630.
* L-Allothreonine <=> Glycine. L-Allothreonine <=> Glycine + Acetaldehyde (R06171, EC 4.1.2.48). Catalysed by threonine aldolase: PZB74_20140.
* (R,R)-Tartaric acid <=> 2-Hydroxy-3-oxosuccinate. (R,R)-Tartaric acid + NAD+ <=> 2-Hydroxy-3-oxosuccinate + NADH + H+ (R06180, EC 1.1.1.93). Catalysed by tartrate dehydrogenase/decarboxylase / D-malate dehydrogenase: PZB74_18065.
* (6Z,9Z,12Z)-Octadecatrienoic acid <=> Linoleate. Linoleate + 2 Reduced ferredoxin + Oxygen + 2 H+ <=> (6Z,9Z,12Z)-Octadecatrienoic acid + 2 Oxidized ferredoxin + 2 H2O (R07063, EC 1.14.19.46). Catalysed by sn-1 linoleoyl-lipid 6-desaturase: PZB74_19095.
* 4-Fluoromuconolactone <=> 2-Maleylacetate. 4-Fluoromuconolactone + H2O <=> 2-Maleylacetate + Hydrofluoric acid (R08121, EC 3.1.1.45). Catalysed by carboxymethylenebutenolidase: PZB74_13630.
* 1D-chiro-Inositol <=> 1-Keto-D-chiro-inositol. 1D-chiro-Inositol + NAD+ <=> 1-Keto-D-chiro-inositol + NADH + H+ (R09951, EC 1.1.1.369). Catalysed by myo-inositol 2-dehydrogenase / D-chiro-inositol 1-dehydrogenase: PZB74_16320.
* 1-Keto-D-chiro-inositol <=> 2,4,6/3,5-Pentahydroxycyclohexanone (R09952, EC 5.3.99.11). Catalysed by 2-keto-myo-inositol isomerase: PZB74_06840.
* Linamarin <=> Acetone cyanohydrin. Linamarin + H2O <=> Acetone cyanohydrin + beta-D-Glucose (R10040, EC 3.2.1.21). Catalysed by beta-glucosidase: PZB74_16885.
* Propan-2-ol <=> Acetone. Propan-2-ol + NAD+ <=> Acetone + NADH + H+ (R10703, EC 1.1.1.-). Catalysed by alcohol dehydrogenase: PZB74_21940.
* (S)-2-Aminobutanoate <=> 2-Oxobutanoate. (S)-2-Aminobutanoate + 2-Oxoglutarate <=> 2-Oxobutanoate + L-Glutamate (R10991, EC 2.6.1.42). Catalysed by branched-chain amino acid aminotransferase: PZB74_13810, PZB74_17675.
* H. pylori KDO2-lipid IVA <=> Stearoyl-KDO2-lipid IVA. Octadecanoyl-[acyl-carrier protein] + H. pylori KDO2-lipid IVA <=> Stearoyl-KDO2-lipid IVA + Acyl-carrier protein (R12193, EC 2.3.1.-). Catalysed by Kdo2-lipid IVA lauroyltransferase/acyltransferase: PZB74_00450.
* Acyl-[acyl-carrier protein] <=> Acyl phosphate. Acyl-[acyl-carrier protein] + Orthophosphate <=> Acyl phosphate + Acyl-carrier protein (R12240, EC 2.3.1.274). Catalysed by phosphate acyltransferase: plsX (PZB74_06210).
* Daidzin <=> Daidzein. Daidzin + H2O <=> Daidzein + beta-D-Glucose (R13051, EC 3.2.1.21). Catalysed by beta-glucosidase: PZB74_16885.
* beta-L-Fucopyranose <=> L-Fucono-1,5-lactone. beta-L-Fucopyranose + NADP+ <=> L-Fucono-1,5-lactone + NADPH + H+ (R13105, EC 1.1.1.435). Catalysed by L-fucose dehydrogenase: PZB74_01150.
* Acyl-[acyl-carrier protein] + Malonyl-[acyl-carrier protein] <=> 3-Oxoacyl-[acyl-carrier protein] + CO2 + Acyl-carrier protein (R02768, EC 2.3.1.179). Catalysed by 3-oxoacyl-[acyl-carrier-protein] synthase II: fabF.

[Other genes on the map]
* PZB74_21825: cbb3-type cytochrome c oxidase N-terminal domain-containing protein [K00406]
* PZB74_21820: CcoQ/FixQ family Cbb3-type cytochrome c oxidase assembly chaperone [K00407]
* PZB74_03210: acyl-CoA desaturase [K00507; EC 1.14.19.1]
* PZB74_04460: acyl-CoA desaturase [K00507; EC 1.14.19.1]
* atpB (PZB74_13565): F0F1 ATP synthase subunit A [K02108]
* PZB74_13555: F0F1 ATP synthase subunit B [K02109]
* atpE (PZB74_13560): ATP synthase F0 subunit C [K02110]
* atpA (PZB74_13545): F0F1 ATP synthase subunit alpha [K02111; EC 7.1.2.2, 7.2.2.1]
* atpD (PZB74_05970): F0F1 ATP synthase subunit beta [K02112; EC 7.1.2.2, 7.2.2.1]
* atpH (PZB74_13550): ATP synthase F1 subunit delta [K02113]
* atpC (PZB74_05975): ATP synthase F1 subunit epsilon [K02114]
* atpG (PZB74_13540): ATP synthase F1 subunit gamma [K02115]
* PZB74_16815: cbb3-type cytochrome c oxidase subunit I [K02274; EC 7.1.1.9]
* coxB (PZB74_16810): cytochrome c oxidase subunit II [K02275; EC 7.1.1.9]
* PZB74_07220: cytochrome c oxidase subunit 3 [K02276; EC 7.1.1.9]
* PZB74_16830: cytochrome c oxidase subunit 3 [K02276; EC 7.1.1.9]
* PZB74_16835: cytochrome c oxidase subunit 3 [K02276; EC 7.1.1.9]
* nagB (PZB74_03200): glucosamine-6-phosphate deaminase [K02564; EC 3.5.99.6]
* PZB74_18005: glucosamine-6-phosphate deaminase [K02564; EC 3.5.99.6]
* PZB74_09725: penicillin-binding protein [K03587; EC 3.4.16.4]
* PZB74_09875: NAD(P)/FAD-dependent oxidoreductase [K03885; EC 1.6.5.9]
* PZB74_02260: transglycosylase domain-containing protein [K05366; EC 2.4.99.28, 3.4.16.4]
* PZB74_13595: transglycosylase domain-containing protein [K05366; EC 2.4.99.28, 3.4.16.4]
* pbpC (PZB74_03630): penicillin-binding protein 1C [K05367; EC 2.4.99.28]
* mrdA (PZB74_08965): penicillin-binding protein 2 [K05515; EC 3.4.16.4]
* PZB74_02575: D-alanyl-D-alanine carboxypeptidase [K07259; EC 3.4.16.4, 3.4.21.-]
* ccoN (PZB74_21815): cytochrome-c oxidase, cbb3-type subunit I [K15862; EC 7.1.1.9]

Name of this pathway: Metabolic pathways - Porifericola rhodea
KEGG pathway prho01100

[Modules complete in this genome]
* Lysine biosynthesis, DAP aminotransferase pathway, aspartate => lysine (M00527)
* Valine/isoleucine biosynthesis, pyruvate => valine / 2-oxobutanoate => isoleucine (M00019)
* Tryptophan biosynthesis, chorismate => tryptophan (M00023)
* Tetrahydrofolate biosynthesis, GTP => THF (M00126)
* Ornithine biosynthesis, glutamate => ornithine (M00028)
* De novo purine biosynthesis, PRPP + glutamine => IMP (M00048)
* Adenine ribonucleotide biosynthesis, IMP => ADP,ATP (M00049)
* Guanine ribonucleotide biosynthesis, IMP => GDP,GTP (M00050)
* Pyrimidine ribonucleotide biosynthesis, UMP => UDP/UTP,CDP/CTP (M00052)
* Cytochrome c oxidase, cbb3-type (M00156)
* Deoxyribonucleotide biosynthesis, ADP/GDP/CDP/UDP => dATP/dGTP/dCTP/dUTP (M00053)
* beta-Oxidation, acyl-CoA synthesis (M00086)
* ADP-LDmanHep biosynthesis, sedoheptulose-7P => ADP-LDmanHep (M00064)
* Citrate cycle, first carbon oxidation, oxaloacetate => 2-oxoglutarate (M00010)
* Citrate cycle, second carbon oxidation, 2-oxoglutarate => oxaloacetate (M00011)
* Glycolysis, core module involving three-carbon compounds (M00002)
* Gluconeogenesis, oxaloacetate => fructose-6P (M00003)
* Pentose phosphate pathway (Pentose phosphate cycle) (M00004)
* PRPP biosynthesis, ribose-5P => PRPP (M00005)
* Pentose phosphate pathway, oxidative phase, glucose-6P => ribulose-5P (M00006)
* Glycolysis (Embden-Meyerhof pathway), glucose => pyruvate (M00001)
* Pentose phosphate pathway, non-oxidative phase, fructose-6P => ribose-5P (M00007)
* Citrate cycle (TCA cycle, Krebs cycle) (M00009)
* Proline biosynthesis, glutamate => proline (M00015)
* Threonine biosynthesis, aspartate => homoserine => threonine (M00018)
* Coenzyme A biosynthesis, pantothenate => CoA (M00120)
* Heme biosynthesis, plants and bacteria, glutamate => heme (M00121)
* Cytochrome c oxidase, prokaryotes (M00155)
* UDP-Glc biosynthesis, Glc => UDP-Glc (M00549)
* Betaine biosynthesis, choline => betaine (M00555)
* Glycine cleavage system (M00621)
* Galactose degradation, Leloir pathway, galactose => alpha-D-glucose-1P (M00632)
* Assimilatory nitrate reduction, nitrate => ammonia (M00531)
* UDP-Gal biosynthesis, Gal => UDP-Gal (M00554)
* Isoleucine biosynthesis, threonine => 2-oxobutanoate => isoleucine (M00570)
* F-type ATPase, prokaryotes and chloroplasts (M00157)
* Phosphate acetyltransferase-acetate kinase pathway, acetyl-CoA => acetate (M00579)
* Leucine biosynthesis, 2-oxoisovalerate => 2-oxoisocaproate (M00432)
* Fatty acid biosynthesis, initiation (M00082)
* Fatty acid biosynthesis, elongation (M00083)
* CAM (Crassulacean acid metabolism), dark (M00168)
* Pyruvate oxidation, pyruvate => acetyl-CoA (M00307)
* Phosphatidylethanolamine (PE) biosynthesis, PA => PS => PE (M00093)
* dTDP-L-Rha biosynthesis, Glc-1P => dTDP-L-Rha (M00793)
* Lipoic acid biosynthesis, plants and bacteria, octanoyl-ACP => dihydrolipoyl-E2/H (M00881)
* Molybdenum cofactor biosynthesis, GTP => molybdenum cofactor (M00880)
* Pyrimidine deoxyribonucleotide biosynthesis, UDP => dTTP (M00938)
* Proline degradation, proline => glutamate (M00970)
* Proline metabolism (M00972)
* GDP-L-Fuc biosynthesis, GDP-Man => GDP-L-Fuc (M01016)
* UDP-GlcA/GalA biosynthesis, UDP-Glc => UDP-GlcA => UDP-GalA (M00999)
* GDP-D-Rha4N biosynthesis, Fru-6P => GDP-D-Rha4N (M01006)
* Astaxanthin biosynthesis, beta-carotene => astaxanthin (M01044)
* Zeaxanthin biosynthesis, lycopene => beta-carotene => zeaxanthin (M01045)
* GDP-Man biosynthesis, Fru-6P => GDP-Man (M01000)

[Related pathways]
* Glycolysis / Gluconeogenesis; Citrate cycle (TCA cycle); Pentose phosphate pathway; Pentose and glucuronate interconversions; Fructose and mannose metabolism; Galactose metabolism; Ascorbate and aldarate metabolism; Fatty acid biosynthesis; Fatty acid degradation; Ubiquinone and other terpenoid-quinone biosynthesis; Oxidative phosphorylation; Arginine biosynthesis; Purine metabolism; Pyrimidine metabolism; Alanine, aspartate and glutamate metabolism; Glycine, serine and threonine metabolism; Monobactam biosynthesis; Cysteine and methionine metabolism; Valine, leucine and isoleucine degradation; Valine, leucine and isoleucine biosynthesis; Lysine biosynthesis; Lysine degradation; Penicillin and cephalosporin biosynthesis; Arginine and proline metabolism; Carbapenem biosynthesis; Histidine metabolism; Tyrosine metabolism; Phenylalanine metabolism; Chlorocyclohexane and chlorobenzene degradation; Benzoate degradation; Fluorobenzoate degradation; Tryptophan metabolism; Phenylalanine, tyrosine and tryptophan biosynthesis; Novobiocin biosynthesis; beta-Alanine metabolism; Taurine and hypotaurine metabolism; Selenocompound metabolism; Cyanoamino acid metabolism; D-Amino acid metabolism; Glutathione metabolism; Starch and sucrose metabolism; Other glycan degradation; Amino sugar and nucleotide sugar metabolism; Streptomycin biosynthesis; Polyketide sugar unit biosynthesis; Acarbose and validamycin biosynthesis; Lipopolysaccharide biosynthesis; O-Antigen nucleotide sugar biosynthesis; Exopolysaccharide biosynthesis; Peptidoglycan biosynthesis; Teichoic acid biosynthesis; Glycerolipid metabolism; Inositol phosphate metabolism; Glycerophospholipid metabolism; alpha-Linolenic acid metabolism; Sphingolipid metabolism; Pyruvate metabolism; Toluene degradation; Chloroalkane and chloroalkene degradation; Naphthalene degradation; Aminobenzoate degradation; Glyoxylate and dicarboxylate metabolism; Nitrotoluene degradation; Propanoate metabolism; Styrene degradation; Butanoate metabolism; C5-Branched dibasic acid metabolism; One carbon pool by folate; Methane metabolism; Carbon fixation by Calvin cycle; Other carbon fixation pathways; Thiamine metabolism; Riboflavin metabolism; Vitamin B6 metabolism; Nicotinate and nicotinamide metabolism; Pantothenate and CoA biosynthesis; Biotin metabolism; Lipoic acid metabolism; Folate biosynthesis; Porphyrin metabolism; Terpenoid backbone biosynthesis; Carotenoid biosynthesis; Pinene, camphor and geraniol degradation; Nitrogen metabolism; Sulfur metabolism; Caprolactam degradation; Degradation of flavonoids; Biosynthesis of various plant secondary metabolites; Biosynthesis of unsaturated fatty acids
